Terpenoid backbone biosynthesis in Lactobacillus plantarum IPLA88
Subsystem of AGORA2 Lactobacillus plantarum IPLA88, a genome-scale metabolic model of Lactobacillus plantarum IPLA88, version 2.01. It holds 12 reactions and 13 genes.
Reactions are grouped by the subsystem they have in other AGORA2 strains.

1. 1-deoxy-D-xylulose 5-phosphate synthase (DXPS), EC 4.1.3.37
   Glyceraldehyde 3-phosphate + proton + Pyruvate -> Carbon dioxide + 1-deoxy-D-xylulose 5-phosphate  (cytoplasm)
   Genes: 1328309.5.1340.peg

2. geranylgeranyltransferase (GGT), EC 2.5.1.32
   2 2-trans,6-trans,10-trans-geranylgeranyl diphosphate(3-) <-> Prephytoene diphosphate + Diphosphate  (cytoplasm)
   Genes: L103_RS13740 or WP_016511838.1

3. geranylgeranyltransferase (PPHTDK), EC 2.5.1.32
   Prephytoene diphosphate <-> Phytoene + Diphosphate  (cytoplasm)
   Genes: L103_RS13740 or WP_016511838.1

4. geranylgeranyltransferase (PPHTDT), EC 2.5.1.32
   Prephytoene diphosphate <-> 15-cis-Phytoene + Diphosphate  (cytoplasm)
   Genes: WP_016511838.1 or L103_RS13740

5. geranylgeranyltranstransferase (GGTT), EC 2.5.1.81
   2-trans,6-trans,10-trans-geranylgeranyl diphosphate(3-) + Isopentenyl diphosphate -> all-trans-Pentaprenyl diphosphate + Diphosphate  (cytoplasm)
   Genes: L103_RS03415 or L103_RS03690 or L103_RS03410

6. trans-pentaprenyltranstransferase (PPTT), EC 2.5.1.90
   Isopentenyl diphosphate + all-trans-Pentaprenyl diphosphate -> all-trans-Hexaprenyl diphosphate + Diphosphate  (cytoplasm)
   Genes: L103_RS03415 or L103_RS03690 or L103_RS03410

7. trans-hexaprenyltranstransferase (HEXTT), EC 2.5.1.30
   all-trans-Hexaprenyl diphosphate + Isopentenyl diphosphate -> all-trans-Heptaprenyl diphosphate + Diphosphate  (cytoplasm)
   Genes: (L103_RS03415 or L103_RS03690) and L103_RS03410

8. all-trans-Heptaprenyltransferase (HETT), EC 2.5.1.90
   all-trans-Heptaprenyl diphosphate + Isopentenyl diphosphate -> all-trans-Octaprenyl diphosphate + Diphosphate  (cytoplasm)

9. dimethylallyl-diphosphate:leachianone-G 2-dimethylallyltransferase (LCNGDMAT)
   Dimethylallyl diphosphate + Leachianone G <-> Diphosphate + Sophoraflavanone G  (cytoplasm)
   Genes: L103_RS05480

10. 2-C-methyl-D-erythritol 4-phosphate cytidylyltransferase (MEPCT), EC 2.7.7.60
   2-C-methyl-D-erythritol 4-phosphate + CTP + proton -> 4-(cytidine 5-diphospho)-2-C-methyl-D-erythritol + Diphosphate  (cytoplasm)
   Genes: C7M33_RS13985 or L103_RS10850

11. 4-(cytidine 5-diphospho)-2-C-methyl-D-erythritol kinase (CDPMEK), EC 2.7.1.148
   4-(cytidine 5-diphospho)-2-C-methyl-D-erythritol + ATP -> 2-phospho-4-(cytidine 5-diphospho)-2-C-methyl-D-erythritol + ADP + proton  (cytoplasm)
   Genes: L103_RS12405

12. S-prenyl-L-cysteine:oxygen oxidoreductase (PCYSOR)
   Water + O2 + Prenyl-L-cysteine -> L-cysteine + Hydrogen peroxide + Prenal  (cytoplasm)
   Genes: WP_003643161.1 or msrA or WP_016511655.1

Genes: L103_RS12405, 1328309.5.1340.peg, L103_RS13740, WP_016511838.1, L103_RS03415, L103_RS03690, L103_RS03410, L103_RS05480, C7M33_RS13985, L103_RS10850, WP_003643161.1, msrA, WP_016511655.1